One subsystem of AGORA2 Robinsoniella nov ERR2221391, a genome-scale metabolic model of Robinsoniella nov ERR2221391, version 2.01: 8 reactions and 9 genes.

1. Cytidine Deaminase, EC 3.5.4.5
   Cytidine + Water + proton → Ammonium + Uridine  (cytosol)
   Genes: ERR2221391.contigs.RAST.CDS.1632
   Rhea 16072; KEGG R01878; MetaNetX MNXR97039

2. Pyrimidine-Nucleoside Phosphorylase (Uracil), EC 2.4.2.2, 2.4.2.3
   hydrogenphosphate + Uridine ⇌ alpha-D-Ribose 1-phosphate + uracil  (cytosol)
   Genes: ERR2221391.contigs.RAST.CDS.3043
   Rhea 24391; KEGG R01876; MetaNetX MNXR103377

3. DCMP Deaminase, EC 3.5.4.12
   dCMP + Water + proton ⇌ dUMP + Ammonium  (cytosol)
   Genes: ERR2221391.contigs.RAST.CDS.3082
   Rhea 22927; KEGG R01663; MetaNetX MNXR97185

4. Deoxycytidine Deaminase, EC 3.5.4.5
   Deoxycytidine + Water + proton → Deoxyuridine + Ammonium  (cytosol)
   Genes: ERR2221391.contigs.RAST.CDS.1632
   Rhea 13436; KEGG R02485; MetaNetX MNXR97207

5. Dihydropyrimidinase (5, 6-Dihydrouracil), EC 3.5.2.2
   5,6-dihydrouracil + Water → N-carbamoyl-beta-alaninate + proton  (cytosol)
   Genes: ERR2221391.contigs.RAST.CDS.2901 or ERR2221391.contigs.RAST.CDS.234 or ERR2221391.contigs.RAST.CDS.1074 or ERR2221391.contigs.RAST.CDS.832
   Rhea 16124; KEGG R02269; MetaNetX MNXR97432

6. Dihydropyrimidinase (Dihydrothymine), EC 3.5.2.2
   5,6-dihydrothymine + Water → 3-Ureidoisobutyrate + proton  (cytosol)
   Genes: ERR2221391.contigs.RAST.CDS.2901 or ERR2221391.contigs.RAST.CDS.1074 or ERR2221391.contigs.RAST.CDS.832 or ERR2221391.contigs.RAST.CDS.234
   MetaNetX MNXR97433

7. DUTP Diphosphatase, EC 3.6.1.-, 3.6.1.23, 3.6.1.9
   dUTP + Water → dUMP + proton + Diphosphate  (cytosol)
   Genes: ERR2221391.contigs.RAST.CDS.2342
   Rhea 10251; KEGG R02100; MetaNetX MNXR97822

8. P1,P4-Bis(5-nucleosyl)-tetraphosphate nucleotidohydrolase, EC 3.6.1.17
   Water + P1,P4-Bis(5-uridyl) tetraphosphate; UppppU ⇌ 2 proton + UMP + UTP  (cytosol)
   Genes: ERR2221391.contigs.RAST.CDS.2085
   MetaNetX MNXR73713

Genes: ERR2221391.contigs.RAST.CDS.1632, ERR2221391.contigs.RAST.CDS.3082, ERR2221391.contigs.RAST.CDS.2901, ERR2221391.contigs.RAST.CDS.234, ERR2221391.contigs.RAST.CDS.1074, ERR2221391.contigs.RAST.CDS.832, ERR2221391.contigs.RAST.CDS.2342, ERR2221391.contigs.RAST.CDS.3043, ERR2221391.contigs.RAST.CDS.2085

Subsystem: Pyrimidine catabolism